Pathway: Propanoate metabolism - Halomonas sp. H10-59
KEGG pathway hahq00640
Organism: Halomonas sp. H10-59 (Prokaryotes > Bacteria > other Gammaproteobacteria > Oceanospirillales)
The steps and any description are KEGG's general ones. This genome's genes are matched to them by orthology.
Only part of this genome's gene assignments is listed here.
Class: Metabolism > Carbohydrate metabolism

## Reactions
* (Z)-But-2-ene-1,2,3-tricarboxylate <=> (2S,3R)-3-Hydroxybutane-1,2,3-tricarboxylate. (2S,3R)-3-Hydroxybutane-1,2,3-tricarboxylate <=> (Z)-But-2-ene-1,2,3-tricarboxylate + H2O (R04425, EC 4.2.1.99). Catalysed by aconitate hydratase 2 / 2-methylisocitrate dehydratase: acnB (NFG57_08970).
* (2S,3R)-3-Hydroxybutane-1,2,3-tricarboxylate <=> Succinate. (2S,3R)-3-Hydroxybutane-1,2,3-tricarboxylate <=> Pyruvate + Succinate (R00409, EC 4.1.3.30). Catalysed by methylisocitrate lyase: prpB (NFG57_14440).
* Propanoyl-CoA <=> Propionyladenylate. Propionyladenylate + CoA <=> AMP + Propanoyl-CoA (R00926, EC 6.2.1.1). Catalysed by acetyl-CoA synthetase: acs (NFG57_16320).
* Propionyladenylate <=> Propanoate. ATP + Propanoate <=> Diphosphate + Propionyladenylate (R01354, EC 6.2.1.1). Catalysed by acetyl-CoA synthetase: acs.
* 2-Oxobutanoate <=> Propanoyl-CoA. 2-Oxobutanoate + CoA <=> Propanoyl-CoA + Formate (R06987, EC 2.3.1.54). Catalysed by formate C-acetyltransferase: pflB (NFG57_14535).
* Thiamin diphosphate + 2-Oxobutanoate => 2-(alpha-Hydroxypropyl)thiamine diphosphate. 2-Oxobutanoate + Thiamin diphosphate <=> 2-(alpha-Hydroxypropyl)thiamine diphosphate + CO2 (R10996, EC 1.2.4.4). Catalysed by 2-oxoisovalerate dehydrogenase E1 component subunit alpha: NFG57_10405.
* 2-(alpha-Hydroxypropyl)thiamine diphosphate + Enzyme N6-(lipoyl)lysine <=> Enzyme N6-(S-propyldihydrolipoyl)lysine + Thiamin diphosphate (R10997, EC 1.2.4.4). Catalysed by 2-oxoisovalerate dehydrogenase E1 component subunit alpha: NFG57_10405.
* Enzyme N6-(dihydrolipoyl)lysine => Enzyme N6-(lipoyl)lysine. Enzyme N6-(dihydrolipoyl)lysine + NAD+ <=> Enzyme N6-(lipoyl)lysine + NADH + H+ (R07618, EC 1.8.1.4). Catalysed by dihydrolipoyl dehydrogenase: lpdA (NFG57_14195).
* Acetyl-CoA => Malonyl-CoA. ATP + Acetyl-CoA + HCO3- <=> ADP + Orthophosphate + Malonyl-CoA (R00742, EC 6.4.1.2). Catalysed by acetyl-CoA carboxylase, biotin carboxylase subunit: accC (NFG57_12510); acetyl-CoA carboxylase carboxyl transferase subunit beta: accD (NFG57_12060).
* Succinate <=> Succinyl-CoA. ATP + Succinate + CoA <=> ADP + Orthophosphate + Succinyl-CoA (R00405, EC 6.2.1.5). Catalysed by succinyl-CoA synthetase alpha subunit: sucD (NFG57_14185); succinyl-CoA synthetase beta subunit: sucC (NFG57_14190).
